Purine conversions in an organism or community that the file does not name
Subsystem of MEint11576Balanced (celawson87/reverseEcology), a genome-scale metabolic model of an organism or community that the file does not name. It holds 6 reactions and 3 genes.

reaction | equation | compartment | EC | gene rule | PMID
GMP:pyrophosphate phosphoribosyltransferase | PPi + GMP => Guanine + PRPP | cytoplasm | 2.4.2.7, 2.4.2.8, 2.4.2.22 | kb|g.236129.CDS.395 | -
ATP:AMP phosphotransferase | ATP + dAMP <=> ADP + dADP | cytoplasm | 2.7.4.11, 2.7.4.3 | kb|g.236129.CDS.367 | -
IMP:NAD+ oxidoreductase | NAD + H2O + IMP <=> H+ + NADH + XMP | cytoplasm | 1.1.1.205 | kb|g.236129.CDS.1037 | -
XMP:pyrophosphate phosphoribosyltransferase | PPi + XMP => XAN + PRPP | cytoplasm | 2.4.2.22, 2.4.2.8 | kb|g.236129.CDS.395 | -
adenylate kinase (Inorganic triphosphate) | H+ + AMP + Triphosphate <=> ADP + PPi | cytoplasm | 2.7.4.3 | kb|g.236129.CDS.367 | -
ATP:AMP phosphotransferase | ATP + AMP <=> 2 ADP | cytoplasm | 2.7.4.3 | kb|g.236129.CDS.367 | -